1689.18 (emmamglass/Bacterial_Pathogens_GENRE_Database): Alanine, aspartate and glutamate metabolism
Organism: Bifidobacterium dentium
17 reactions and 26 genes.
The model file names no subsystems; reactions are grouped by the subsystem or pathway that their identifiers have in BiGG, VMH, KEGG or MetaCyc, so a group may be only a fragment of its pathway.
Gene identifiers with a prefix, such as bde:BDP_0738, appear to be sequence matches in KEGG and can belong to other species.

1. GLUN (rxn30680_c), EC 3.5.1.2, 3.5.1.38, 6.3.5.4
   H2O + L-Glutamine -> NH3 + L-Glutamate  (cytosol)
   Genes: bde:BDP_0738 or haxi:HAALTHF_04080n or meb:Abm4_0381 or bde:BDP_0739

2. GOGAT (rxn27889_c), EC 1.4.1.13
   NADP + 2 L-Glutamate <-> NADPH + 2-Oxoglutarate + L-Glutamine + H+  (cytosol)
   Genes: bde:BDP_1079 or bde:BDP_1078 or adi:B5T_03965

3. Glutamate Dehydrogenase 2 (rxn27887_c), EC 1.4.1.3, 1.4.1.4
   H2O + NADP + L-Glutamate <-> NADPH + NH3 + 2-Oxoglutarate + H+  (cytosol)
   Genes: bde:BDP_1079 or bde:BDP_0008 or bde:BDP_1078 or adi:B5T_03965

4. 2-oxoglutarate-glutamate aminotransferase (rxn30355_c), EC 2.6.1.1
   L-Aspartate + 2-Oxoglutarate <-> Oxaloacetate + L-Glutamate  (cytosol)
   Genes: bde:BDP_0294 or bdn:BBDE_0333 or tba:TERMP_01282

5. ALT (rxn38029_c), EC 2.6.1.2
   2-Oxoglutarate + L-Alanine <-> Pyruvate + L-Glutamate  (cytosol)
   Genes: bde:BDP_1143 or bado:BBMN23_1096

6. Glutamate-Ammonia Ligase (rxn19836_c), EC 6.3.1.2
   ATP + NH3 + L-Glutamate -> ADP + Phosphate + L-Glutamine + H+  (cytosol)
   Genes: bdn:BBDE_1485 or bde:BDP_1308

7. AS (rxn38046_c), EC 6.3.5.4
   H2O + ATP + L-Aspartate + L-Glutamine -> L-Asparagine + PPi + AMP + L-Glutamate + 2 H+  (cytosol)
   Genes: bdn:BBDE_1437

8. Gaba Transaminase (rxn27867_c), EC 2.6.1.19
   GABA + 2-Oxoglutarate <-> L-Glutamate + 4-Oxobutanoate  (cytosol)
   Genes: bde:BDP_2142

9. Glucosamine--Fructose-6-Phosphate Aminotransferase (Isomerizing) (rxn32371_c), EC 2.6.1.16
   L-Glutamine + D-fructose-6-phosphate <-> L-Glutamate + D-Glucosamine phosphate  (cytosol)
   Genes: bdn:BBDE_0622

10. GLUDC (rxn34786_c), EC 4.1.1.15
   L-Glutamate + H+ -> CO2 + GABA  (cytosol)
   Genes: bde:BDP_1749

11. Succinate-Semialdehyde Dehydrogenase (Nad(P)+) (rxn32195_c), EC 1.2.1.16, 1.2.1.79
   4-Oxobutanoate + H2O + NADP <-> Succinate + NADPH + 2 H+  (cytosol)
   Genes: bde:BDP_2133

12. Succinate-semialdehyde dehydrogenase (rxn31894_c), EC 1.2.1.16, 1.2.1.24
   H2O + NAD + 4-Oxobutanoate <-> NADH + Succinate + 2 H+  (cytosol)
   Genes: bde:BDP_2133

13. ASNN (rxn30618_c), EC 3.5.1.1, 3.5.1.38
   H2O + L-Asparagine -> NH3 + L-Aspartate  (cytosol)
   Genes: bde:BDP_0059

14. ARGSS (rxn27717_c), EC 6.3.4.5
   ATP + L-Aspartate + Citrulline -> L-Argininosuccinate + PPi + AMP + 2 H+  (cytosol)
   Genes: bde:BDP_1290

15. 2-(Nomega-L-arginino)succinate arginine-lyase (fumarate-forming) (rxn27716_c), EC 4.3.2.1
   L-Argininosuccinate <-> L-Arginine + Fumarate  (cytosol)
   Genes: bdn:BBDE_1230

16. L-Aspartate ammonia-lyase (rxn00347_c), EC 3.5.1.38, 4.3.1.1
   L-Aspartate <-> NH3 + Fumarate  (cytosol)
   Genes: bde:BDP_0309 or nev:NTE_00759

17. Aspartate Racemase (rxn00348_c), EC 5.1.1.13
   L-Aspartate <-> D-Aspartate  (cytosol)
   Genes: bde:BDP_1524